Cardiolipin Biosynthesis CL(8:0/11:0/a-13:0/15:0) (SMP0227726)

Organism: Homo sapiens
Category: Metabolite Pathway / Metabolic

Reactions among these elements
1. Dihydroxyacetone phosphate + NADH => Glycerol 3-phosphate + NAD; catalyst: Glycerol-3-phosphate dehydrogenase [NAD(+)], cytoplasmic (GPD1)
2. Octanoyl-CoA + Glycerol 3-phosphate => Coenzyme A + LysoPA(8:0/0:0); catalyst: Glycerol-3-phosphate acyltransferase (GPAM)

Proteins
Glycerol-3-phosphate dehydrogenase [NAD(+)], cytoplasmic (GPD1, P21695); 1-Acyl-sn-glycerol-3-phosphate acyltransferase epsilon (AGPAT5, Q9NUQ2); Phosphatidate cytidylyltransferase 2 (CDS2, O95674); CDP-diacylglycerol--glycerol-3-phosphate 3-phosphatidyltransferase, mitochondrial (PGS1, Q32NB8); Phosphatidylglycerophosphatase and protein-tyrosine phosphatase 1 (PTPMT1, Q8WUK0); Cardiolipin synthase (CRLS1, Q9UJA2); Glycerol-3-phosphate acyltransferase

Genes in the diagram
GPAM

Metabolites
Coenzyme A; Cytidine monophosphate; Cytidine triphosphate; Dihydroxyacetone phosphate; Glycerol 3-phosphate; Hydrogen Ion; LysoPA(8:0/0:0); NAD; NADH; Octanoyl-CoA; PG(16:0/16:0); Phosphate; Pyrophosphate; Undecanoyl-CoA; Water

Description
Cardiolipin (CL) is an important component of the inner mitochondrial membrane where it constitutes about 20% of the total lipid composition. It is essential for the optimal function of numerous enzymes that are involved in mitochondrial energy metabolism (Wikipedia). Cardiolipin biosynthesis occurs mainly in the mitochondria, but there also exists an alternative synthesis route for CDP-diacylglycerol that takes place in the endoplasmic reticulum. This second route may supplement this pathway. All membrane-localized enzymes are coloured dark green in the image. First, dihydroxyacetone phosphate (or glycerone phosphate) from glycolysis is used by the cytosolic enzyme glycerol-3-phosphate dehydrogenase [NAD(+)] to synthesize sn-glycerol 3-phosphate. Second, the mitochondrial outer membrane enzyme glycerol-3-phosphate acyltransferase esterifies an acyl-group to the sn-1 position of sn-glycerol 3-phosphate to form 1-acyl-sn-glycerol 3-phosphate (lysophosphatidic acid or LPA). Third, the enzyme 1-acyl-sn-glycerol-3-phosphate acyltransferase converts LPA into phosphatidic acid (PA or 1,2-diacyl-sn-glycerol 3-phosphate) by esterifying an acyl-group to the sn-2 position of the glycerol backbone. PA is then transferred to the inner mitochondrial membrane to continue cardiolipin synthesis. Fourth, magnesium-dependent phosphatidate cytidylyltransferase catalyzes the conversion of PA into CDP-diacylglycerol. Fifth, CDP-diacylglycerol--glycerol-3-phosphate 3-phosphatidyltransferase synthesizes phosphatidylglycerophosphate (PGP). Sixth, phosphatidylglycerophosphatase and protein-tyrosine phosphatase dephosphorylates PGP to form phosphatidylglycerol (PG). Last, cardiolipin synthase catalyzes the synthesis of cardiolipin by transferring a phosphatidyl group from a second CDP-diacylglycerol to PG. It requires a divalent metal cation cofactor.

References
PMID 16678169, PMID 21173190, PMID 22409430, PMID 18238778, PMID 16460752, PMID 24549054, PMID 7772607, PMID 14702039, PMID 17974005